Exopolysaccharide biosynthesis - Synechocystis sp. PCC 7338
KEGG pathway synh00543
Organism: Synechocystis sp. PCC 7338 (Prokaryotes > Bacteria > Cyanobacteriota > Synechocystis)
The steps and any description are KEGG's general ones. This genome's genes are matched to them by orthology.
Only part of this genome's gene assignments is listed here.
Class: Metabolism > Glycan biosynthesis and metabolism

## Genes
* cysE (HTZ78_11995): serine O-acetyltransferase [K00640; EC 2.3.1.30]
* HTZ78_04575: undecaprenyl/decaprenyl-phosphate alpha-N-acetylglucosaminyl 1-phosphate transferase [K02851; EC 2.7.8.33, 2.7.8.35]
* wcaF (HTZ78_04435): putative colanic acid biosynthesis acetyltransferase WcaF [K03818; EC 2.3.1.-]
